Pathway: Metabolic pathways - Burkholderia sp. THE68 (part 4 of 7)
KEGG pathway burt01100
Organism: Burkholderia sp. THE68 (Prokaryotes > Bacteria > Betaproteobacteria > Burkholderia)
Projected from a reference pathway through KEGG orthologs, so not all of it need apply to this organism.
Only part of this genome's gene assignments is listed here.

[Cobalamin biosynthesis, aerobic, uroporphyrinogen III => precorrin 2 => cobyrinate a,c-diamide (module M00925, partly present)]
8) Precorrin 6Y <=> Precorrin 8X. 2 S-Adenosyl-L-methionine + Precorrin 6Y <=> 2 S-Adenosyl-L-homocysteine + Precorrin 8X + CO2 (R05149, EC 2.1.1.132). Catalysed by precorrin-6B C5,15-methyltransferase / cobalt-precorrin-6B C5,C15-methyltransferase: cobL.
9) Precorrin 8X <=> Hydrogenobyrinate (R05177, EC 5.4.99.61). Catalysed by precorrin-8X/cobalt-precorrin-8 methylmutase: cobH.
10) Hydrogenobyrinate <=> Hydrogenobyrinate a,c diamide. Hydrogenobyrinate + 2 L-Glutamine + 2 ATP + 2 H2O <=> Hydrogenobyrinate a,c diamide + 2 Orthophosphate + 2 L-Glutamate + 2 ADP (R05224, EC 6.3.5.9). Catalysed by cobyrinic acid a,c-diamide synthase: cobB_2.
11) Hydrogenobyrinate a,c diamide <=> Cob(II)yrinate a,c diamide. Hydrogenobyrinate a,c diamide + Cobalt ion + ATP + H2O <=> Cob(II)yrinate a,c diamide + Orthophosphate + ADP + H+ (R05227, EC 6.6.1.2). Catalysed by cobaltochelatase CobN: cobN (BTHE68_34970); cobaltochelatase CobT: cobT_2 (BTHE68_54290).

[Deoxyribonucleotide biosynthesis, ADP/GDP/CDP/UDP => dATP/dGTP/dCTP/dUTP (module M00053, partly present)]
1) ADP <=> dADP. dADP + Thioredoxin disulfide + H2O <=> Thioredoxin + ADP (R02017, EC 1.17.4.1). Catalysed by ribonucleoside-diphosphate reductase beta chain: nrdB.
2) dADP <=> dATP. ATP + dADP <=> ADP + dATP (R01137, EC 2.7.4.6). Catalysed by nucleoside-diphosphate kinase: ndk.
3) New starting compound: GDP <=> dGDP. dGDP + Thioredoxin disulfide + H2O <=> GDP + Thioredoxin (R02019, EC 1.17.4.1). Catalysed by ribonucleoside-diphosphate reductase beta chain: nrdB.
4) dGDP <=> dGTP. ATP + dGDP <=> ADP + dGTP (R01857, EC 2.7.4.6). Catalysed by nucleoside-diphosphate kinase: ndk.
5) New starting compound: CDP <=> dCDP. dCDP + Thioredoxin disulfide + H2O <=> Thioredoxin + CDP (R02024, EC 1.17.4.1). Catalysed by ribonucleoside-diphosphate reductase beta chain: nrdB.
6) dCDP <=> dCTP. ATP + dCDP <=> ADP + dCTP (R02326, EC 2.7.4.6). Catalysed by nucleoside-diphosphate kinase: ndk.
7) New starting compound: UDP <=> dUDP. Reaction R02018 (nrdB), as in step 1 of module M00938.
8) dUDP <=> dUTP. Reaction R02331 (ndk), as in step 2 of module M00938.

[KDO2-lipid A biosynthesis, Raetz pathway, LpxL-LpxM type (module M00060, partly present)]
1) UDP-N-acetyl-alpha-D-glucosamine <=> UDP-3-O-(3-hydroxytetradecanoyl)-N-acetylglucosamine. (3R)-3-Hydroxytetradecanoyl-[acyl-carrier protein] + UDP-N-acetyl-alpha-D-glucosamine <=> Acyl-carrier protein + UDP-3-O-(3-hydroxytetradecanoyl)-N-acetylglucosamine (R04567, EC 2.3.1.129). Catalysed by UDP-N-acetylglucosamine acyltransferase: lpxA (BTHE68_10750).
2) UDP-3-O-(3-hydroxytetradecanoyl)-N-acetylglucosamine <=> UDP-3-O-(3-hydroxytetradecanoyl)-D-glucosamine. UDP-3-O-(3-hydroxytetradecanoyl)-N-acetylglucosamine + H2O <=> UDP-3-O-(3-hydroxytetradecanoyl)-D-glucosamine + Acetate (R04587, EC 3.5.1.108). Catalysed by UDP-3-O-[3-hydroxymyristoyl] N-acetylglucosamine deacetylase: lpxC (BTHE68_21720).
3) UDP-3-O-(3-hydroxytetradecanoyl)-D-glucosamine <=> UDP-2,3-bis(3-hydroxytetradecanoyl)glucosamine. UDP-3-O-(3-hydroxytetradecanoyl)-D-glucosamine + (3R)-3-Hydroxytetradecanoyl-[acyl-carrier protein] <=> UDP-2,3-bis(3-hydroxytetradecanoyl)glucosamine + Acyl-carrier protein (R04550, EC 2.3.1.191). Catalysed by UDP-3-O-[3-hydroxymyristoyl] glucosamine N-acyltransferase: lpxD (BTHE68_10730).
4) UDP-2,3-bis(3-hydroxytetradecanoyl)glucosamine <=> Lipid X. UDP-2,3-bis(3-hydroxytetradecanoyl)glucosamine + H2O <=> UMP + Lipid X (R04549, EC 3.6.1.54). Catalysed by UDP-2,3-diacylglucosamine hydrolase: lpxH (BTHE68_16120).
5) UDP-2,3-bis(3-hydroxytetradecanoyl)glucosamine + Lipid X <=> Lipid A disaccharide. UDP-2,3-bis(3-hydroxytetradecanoyl)glucosamine + Lipid X <=> UDP + Lipid A disaccharide (R04606, EC 2.4.1.182). Catalysed by lipid-A-disaccharide synthase: lpxB (BTHE68_10760).
6) Lipid A disaccharide <=> 2,3,2'3'-Tetrakis(3-hydroxytetradecanoyl)-D-glucosaminyl-1,6-beta-D-glucosamine 1,4'-bisphosphate. ATP + Lipid A disaccharide <=> ADP + 2,3,2'3'-Tetrakis(3-hydroxytetradecanoyl)-D-glucosaminyl-1,6-beta-D-glucosamine 1,4'-bisphosphate (R04657, EC 2.7.1.130). Catalysed by tetraacyldisaccharide 4'-kinase: lpxK (BTHE68_20120).
7) 2,3,2'3'-Tetrakis(3-hydroxytetradecanoyl)-D-glucosaminyl-1,6-beta-D-glucosamine 1,4'-bisphosphate <=> 3-Deoxy-D-manno-octulosonyl-lipid IV(A). 2,3,2'3'-Tetrakis(3-hydroxytetradecanoyl)-D-glucosaminyl-1,6-beta-D-glucosamine 1,4'-bisphosphate + CMP-3-deoxy-D-manno-octulosonate <=> 3-Deoxy-D-manno-octulosonyl-lipid IV(A) + CMP (R04658, EC 2.4.99.12). Catalysed by 3-deoxy-D-manno-octulosonic-acid transferase: waaA (BTHE68_19200).
8) 3-Deoxy-D-manno-octulosonyl-lipid IV(A) <=> KDO2-lipid IVA. 3-Deoxy-D-manno-octulosonyl-lipid IV(A) + CMP-3-deoxy-D-manno-octulosonate <=> KDO2-lipid IVA + CMP (R05074, EC 2.4.99.13). Catalysed by 3-deoxy-D-manno-octulosonic-acid transferase: waaA.
9) KDO2-lipid IVA <=> Lauroyl-KDO2-lipid IV(A). Reaction R05146.
10) Lauroyl-KDO2-lipid IV(A) <=> KDO2-lipid A. Reaction R05075.

[C5 isoprenoid biosynthesis, non-mevalonate pathway (module M00096, partly present)]
1) D-Glyceraldehyde 3-phosphate + Pyruvate <=> 1-Deoxy-D-xylulose 5-phosphate. Pyruvate + D-Glyceraldehyde 3-phosphate <=> 1-Deoxy-D-xylulose 5-phosphate + CO2 (R05636, EC 2.2.1.7). Catalysed by 1-deoxy-D-xylulose-5-phosphate synthase: dxs (BTHE68_28340).
2) 1-Deoxy-D-xylulose 5-phosphate <=> 2-C-Methyl-D-erythritol 4-phosphate. 2-C-Methyl-D-erythritol 4-phosphate + NADP+ <=> 1-Deoxy-D-xylulose 5-phosphate + NADPH + H+ (R05688, EC 1.1.1.267). Catalysed by 1-deoxy-D-xylulose-5-phosphate reductoisomerase: dxr (BTHE68_10690).
3) 2-C-Methyl-D-erythritol 4-phosphate <=> 4-(Cytidine 5'-diphospho)-2-C-methyl-D-erythritol. 2-C-Methyl-D-erythritol 4-phosphate + CTP <=> 4-(Cytidine 5'-diphospho)-2-C-methyl-D-erythritol + Diphosphate (R05633, EC 2.7.7.60). Catalysed by 2-C-methyl-D-erythritol 4-phosphate cytidylyltransferase: ispD (BTHE68_12070).
4) 4-(Cytidine 5'-diphospho)-2-C-methyl-D-erythritol <=> 2-Phospho-4-(cytidine 5'-diphospho)-2-C-methyl-D-erythritol. 4-(Cytidine 5'-diphospho)-2-C-methyl-D-erythritol + ATP <=> 2-Phospho-4-(cytidine 5'-diphospho)-2-C-methyl-D-erythritol + ADP (R05634, EC 2.7.1.148). Catalysed by 4-diphosphocytidyl-2-C-methyl-D-erythritol kinase: ispE (BTHE68_02310).
5) 2-Phospho-4-(cytidine 5'-diphospho)-2-C-methyl-D-erythritol <=> 2-C-Methyl-D-erythritol 2,4-cyclodiphosphate. 2-Phospho-4-(cytidine 5'-diphospho)-2-C-methyl-D-erythritol <=> 2-C-Methyl-D-erythritol 2,4-cyclodiphosphate + CMP (R05637, EC 4.6.1.12). Catalysed by 2-C-methyl-D-erythritol 2,4-cyclodiphosphate synthase: ispF (BTHE68_12080).
6) 2-C-Methyl-D-erythritol 2,4-cyclodiphosphate <=> 1-Hydroxy-2-methyl-2-butenyl 4-diphosphate. 2-C-Methyl-D-erythritol 2,4-cyclodiphosphate + 2 Reduced ferredoxin <=> 1-Hydroxy-2-methyl-2-butenyl 4-diphosphate + H2O + 2 Oxidized ferredoxin (R08689, EC 1.17.7.1). Catalysed by (E)-4-hydroxy-3-methylbut-2-enyl-diphosphate synthase: ispG (BTHE68_14270). Alternatively: 1-Hydroxy-2-methyl-2-butenyl 4-diphosphate + H2O + Oxidized flavodoxin <=> 2-C-Methyl-D-erythritol 2,4-cyclodiphosphate + Reduced flavodoxin (R10859, EC 1.17.7.3). Catalysed by (E)-4-hydroxy-3-methylbut-2-enyl-diphosphate synthase: ispG.
7) 1-Hydroxy-2-methyl-2-butenyl 4-diphosphate <=> Isopentenyl diphosphate. 1-Hydroxy-2-methyl-2-butenyl 4-diphosphate + 2 Reduced ferredoxin + 2 H+ <=> Isopentenyl diphosphate + 2 Oxidized ferredoxin + H2O (R05884, EC 1.17.7.4). Catalysed by 4-hydroxy-3-methylbut-2-en-1-yl diphosphate reductase: ispH2 (BTHE68_05580), ispH1 (BTHE68_39080).
8) Isopentenyl diphosphate <=> Dimethylallyl diphosphate. Reaction R01123.

[Photorespiration (module M00532, partly present)]
1) D-Ribulose 1,5-bisphosphate <=> 2-Phosphoglycolate + 3-Phospho-D-glycerate. D-Ribulose 1,5-bisphosphate + Oxygen <=> 3-Phospho-D-glycerate + 2-Phosphoglycolate (R03140, EC 4.1.1.39). Catalysed by ribulose-bisphosphate carboxylase large chain: cbbL; ribulose-bisphosphate carboxylase small chain: BTHE68_38600.
2) 2-Phosphoglycolate <=> Glycolate. 2-Phosphoglycolate + H2O <=> Glycolate + Orthophosphate (R01334, EC 3.1.3.18). Catalysed by phosphoglycolate phosphatase: BTHE68_17960.
3) Glycolate + Oxygen <=> Glyoxylate + Hydrogen peroxide (R00475, EC 1.1.3.15). Catalysed by glycolate dehydrogenase FAD-linked subunit: BTHE68_59100; glycolate dehydrogenase FAD-binding subunit: glcE_1 (BTHE68_03600), glcE_2 (BTHE68_40710), glcE_3 (BTHE68_59110); glycolate dehydrogenase iron-sulfur subunit: glcF_1 (BTHE68_03590), BTHE68_40730, glcF_2 (BTHE68_59120).
4) Hydrogen peroxide => Oxygen. Reaction R00009.
5) From the product of step 3: Glyoxylate + L-Glutamate <=> 2-Oxoglutarate + Glycine. Glycine + 2-Oxoglutarate <=> Glyoxylate + L-Glutamate (R00372, EC 2.6.1.44). Catalysed by alanine-glyoxylate transaminase / serine-glyoxylate transaminase / serine-pyruvate transaminase: BTHE68_40390.
- Alternative to step 5: Glyoxylate <=> Glycine. L-Alanine + Glyoxylate <=> Pyruvate + Glycine (R00369, EC 2.6.1.44). Catalysed by alanine-glyoxylate transaminase / serine-glyoxylate transaminase / serine-pyruvate transaminase: BTHE68_40390.
6) Glycine <=> L-Serine. Reaction R00945 (glyA1_1, glyA1_2, glyA2), as in step 4 of module M00975.
7) L-Serine + Glyoxylate <=> Hydroxypyruvate + Glycine (R00588, EC 2.6.1.45). Catalysed by alanine-glyoxylate transaminase / serine-glyoxylate transaminase / serine-pyruvate transaminase: BTHE68_40390.
8) Hydroxypyruvate <=> D-Glycerate. Reaction R01388 or R01392.
9) D-Glycerate <=> 3-Phospho-D-glycerate. Reaction R01514.
10) From the product of step 7: Glycine <=> Ammonia. Reaction R01221 (gcvP, odhL_1, gcvT, gcvH), as in step 4 of module M00621.

[NAD biosynthesis, tryptophan => quinolinate => NAD (module M00912, partly present)]
1) L-Tryptophan <=> L-Formylkynurenine. L-Tryptophan + Oxygen <=> L-Formylkynurenine (R00678, EC 1.13.11.11). Catalysed by tryptophan 2,3-dioxygenase: kynA (BTHE68_20460).
2) L-Formylkynurenine <=> L-Kynurenine. L-Formylkynurenine + H2O <=> Formate + L-Kynurenine (R01959, EC 3.5.1.9). Catalysed by arylformamidase: kynB (BTHE68_20440).
3) L-Kynurenine <=> 3-Hydroxy-L-kynurenine. Reaction R01960.
4) 3-Hydroxy-L-kynurenine <=> 3-Hydroxyanthranilate. 3-Hydroxy-L-kynurenine + H2O <=> 3-Hydroxyanthranilate + L-Alanine (R02668, EC 3.7.1.3). Catalysed by kynureninase: kynU (BTHE68_20450).
5) 3-Hydroxyanthranilate <=> 2-Amino-3-carboxymuconate semialdehyde. Reaction R02665.
6) 2-Amino-3-carboxymuconate semialdehyde <=> Quinolinate. Quinolinate + H2O <=> 2-Amino-3-carboxymuconate semialdehyde (R04293). Non-enzymatic.
7) Quinolinate <=> Nicotinate D-ribonucleotide. Reaction R03348 (nadC), as in step 3 of module M00115.
8) Nicotinate D-ribonucleotide <=> Deamino-NAD+. Reaction R03005 (nadD), as in step 4 of module M00115.
9) Deamino-NAD+ <=> NAD+. Reaction R00189 (nadE_2), as in step 5 of module M00115. Alternatively: Reaction R00257 (nadE_1), as in step 5 of module M00115.

[Riboflavin biosynthesis, plants and bacteria, GTP => riboflavin/FMN/FAD (module M00125, partly present)]
1) GTP <=> 2,5-Diamino-6-(5-phospho-D-ribosylamino)pyrimidin-4(3H)-one. GTP + 4 H2O <=> Formate + 2,5-Diamino-6-(5-phospho-D-ribosylamino)pyrimidin-4(3H)-one + 2 Orthophosphate (R00425, EC 3.5.4.25). Catalysed by GTP cyclohydrolase II: ribA (BTHE68_35840); 3,4-dihydroxy 2-butanone 4-phosphate synthase / GTP cyclohydrolase II: ribBA (BTHE68_07100).
2) 2,5-Diamino-6-(5-phospho-D-ribosylamino)pyrimidin-4(3H)-one <=> 5-Amino-6-(5'-phosphoribosylamino)uracil. 2,5-Diamino-6-(5-phospho-D-ribosylamino)pyrimidin-4(3H)-one + H2O <=> 5-Amino-6-(5'-phosphoribosylamino)uracil + Ammonia (R03459, EC 3.5.4.26). Catalysed by diaminohydroxyphosphoribosylaminopyrimidine deaminase / 5-amino-6-(5-phosphoribosylamino)uracil reductase: ribD (BTHE68_07140).
3) 5-Amino-6-(5'-phosphoribosylamino)uracil <=> 5-Amino-6-(5'-phospho-D-ribitylamino)uracil. 5-Amino-6-(5'-phospho-D-ribitylamino)uracil + NADP+ <=> 5-Amino-6-(5'-phosphoribosylamino)uracil + NADPH + H+ (R03458, EC 1.1.1.193). Catalysed by diaminohydroxyphosphoribosylaminopyrimidine deaminase / 5-amino-6-(5-phosphoribosylamino)uracil reductase: ribD.
4) 5-Amino-6-(5'-phospho-D-ribitylamino)uracil <=> 5-Amino-6-(1-D-ribitylamino)uracil. Reaction R07280.
5) New starting compound: D-Ribulose 5-phosphate <=> L-3,4-Dihydroxybutan-2-one 4-phosphate. D-Ribulose 5-phosphate <=> L-3,4-Dihydroxybutan-2-one 4-phosphate + Formate (R07281, EC 4.1.99.12). Catalysed by 3,4-dihydroxy 2-butanone 4-phosphate synthase: ribB (BTHE68_03980); 3,4-dihydroxy 2-butanone 4-phosphate synthase / GTP cyclohydrolase II: ribBA.
6) 5-Amino-6-(1-D-ribitylamino)uracil + L-3,4-Dihydroxybutan-2-one 4-phosphate <=> 6,7-Dimethyl-8-(D-ribityl)lumazine. 5-Amino-6-(1-D-ribitylamino)uracil + L-3,4-Dihydroxybutan-2-one 4-phosphate <=> 6,7-Dimethyl-8-(D-ribityl)lumazine + 2 H2O + Orthophosphate (R04457, EC 2.5.1.78). Catalysed by 6,7-dimethyl-8-ribityllumazine synthase: ribH_1 (BTHE68_07090), ribH_2 (BTHE68_42740).
7) 6,7-Dimethyl-8-(D-ribityl)lumazine <=> Riboflavin. 2 6,7-Dimethyl-8-(D-ribityl)lumazine <=> Riboflavin + 5-Amino-6-(1-D-ribitylamino)uracil (R00066, EC 2.5.1.9). Catalysed by riboflavin synthase: ribE (BTHE68_07130).
8) Riboflavin <=> FMN. Reaction R00549.
9) FMN <=> FAD. Reaction R00161.

[Formaldehyde assimilation, serine pathway (module M00346, partly present)]
1) Glycine <=> L-Serine. Reaction R00945 (glyA1_1, glyA1_2, glyA2), as in step 4 of module M00975.
2) L-Serine <=> Hydroxypyruvate. Reaction R00588 (BTHE68_40390), as in step 7 of module M00532.
3) Hydroxypyruvate <=> D-Glycerate. Reaction R01388.
4) D-Glycerate <=> 2-Phospho-D-glycerate. D-Glycerate + ATP <=> 2-Phospho-D-glycerate + ADP (R08572, EC 2.7.1.165). Catalysed by glycerate 2-kinase: BTHE68_12200, glxK (BTHE68_41040).
5) 2-Phospho-D-glycerate <=> Phosphoenolpyruvate. Reaction R00658 (eno_1, eno_2), as in step 2 of module M00003.
6) Phosphoenolpyruvate <=> Oxaloacetate. Orthophosphate + Oxaloacetate <=> H2O + Phosphoenolpyruvate + CO2 (R00345, EC 4.1.1.31). Catalysed by phosphoenolpyruvate carboxylase: ppc (BTHE68_06310).
7) Oxaloacetate <=> (S)-Malate. Reaction R00342 (mdh), as in step 8 of module M00982.
8) (S)-Malate <=> L-Malyl-CoA. Reaction R01256.
9) L-Malyl-CoA <=> Glyoxylate. Reaction R00473.
10) Glyoxylate <=> Glycine. Reaction R00588 (BTHE68_40390), as in step 7 of module M00532.

[De novo pyrimidine biosynthesis, glutamine (+ PRPP) => UMP (module M00051, partly present)]
1) L-Glutamine <=> Carbamoyl phosphate. 2 ATP + L-Glutamine + HCO3- + H2O <=> 2 ADP + Orthophosphate + L-Glutamate + Carbamoyl phosphate (R00575, EC 6.3.5.5). Catalysed by carbamoyl-phosphate synthase large subunit: carB (BTHE68_17470); carbamoyl-phosphate synthase small subunit: carA (BTHE68_17480).
2) Carbamoyl phosphate <=> N-Carbamoyl-L-aspartate. Carbamoyl phosphate + L-Aspartate <=> Orthophosphate + N-Carbamoyl-L-aspartate (R01397, EC 2.1.3.2). Catalysed by aspartate carbamoyltransferase catalytic subunit: pyrB_1 (BTHE68_19810), pyrB_2 (BTHE68_30230).
3) N-Carbamoyl-L-aspartate <=> (S)-Dihydroorotate. (S)-Dihydroorotate + H2O <=> N-Carbamoyl-L-aspartate (R01993, EC 3.5.2.3). Catalysed by dihydroorotase: pyrC (BTHE68_03090), pyrC' (BTHE68_19800).
4) (S)-Dihydroorotate <=> Orotate. (S)-Dihydroorotate + Quinone <=> Orotate + Hydroquinone (R01868, EC 1.3.5.2). Catalysed by dihydroorotate dehydrogenase: pyrD (BTHE68_14680).
5) Orotate + 5-Phospho-alpha-D-ribose 1-diphosphate <=> Orotidine 5'-phosphate. Orotidine 5'-phosphate + Diphosphate <=> Orotate + 5-Phospho-alpha-D-ribose 1-diphosphate (R01870, EC 2.4.2.10). Catalysed by orotate phosphoribosyltransferase: pyrE (BTHE68_23700).
6) Orotidine 5'-phosphate <=> UMP. Orotidine 5'-phosphate <=> UMP + CO2 (R00965, EC 4.1.1.23). Catalysed by orotidine-5'-phosphate decarboxylase: pyrF (BTHE68_21150).

[Pyridoxal phosphate biosynthesis, erythrose-4P => pyridoxal-P (module M00124, partly present)]
1) D-Erythrose 4-phosphate <=> 4-Phospho-D-erythronate. Reaction R01825.
2) 4-Phospho-D-erythronate <=> 2-Oxo-3-hydroxy-4-phosphobutanoate. Reaction R04210.
3) 2-Oxo-3-hydroxy-4-phosphobutanoate <=> O-Phospho-4-hydroxy-L-threonine. O-Phospho-4-hydroxy-L-threonine + 2-Oxoglutarate <=> 2-Oxo-3-hydroxy-4-phosphobutanoate + L-Glutamate (R05085, EC 2.6.1.52). Catalysed by phosphoserine aminotransferase: serC (BTHE68_18730).
4) O-Phospho-4-hydroxy-L-threonine <=> 2-Amino-3-oxo-4-phosphonooxybutyrate. O-Phospho-4-hydroxy-L-threonine + NAD+ <=> 2-Amino-3-oxo-4-phosphonooxybutyrate + NADH + H+ (R05681, EC 1.1.1.262). Catalysed by 4-hydroxythreonine-4-phosphate dehydrogenase: pdxA_1 (BTHE68_20720), pdxA2 (BTHE68_50100).
5) 2-Amino-3-oxo-4-phosphonooxybutyrate <=> 3-Amino-2-oxopropyl phosphate. 2-Amino-3-oxo-4-phosphonooxybutyrate <=> 3-Amino-2-oxopropyl phosphate + CO2 (R07406, EC 1.1.1.262). Catalysed by 4-hydroxythreonine-4-phosphate dehydrogenase: pdxA_1, pdxA2.
6) 3-Amino-2-oxopropyl phosphate <=> Pyridoxine phosphate. 3-Amino-2-oxopropyl phosphate + 1-Deoxy-D-xylulose 5-phosphate <=> Pyridoxine phosphate + Orthophosphate + 2 H2O (R05838, EC 2.6.99.2). Catalysed by pyridoxine 5-phosphate synthase: pdxJ (BTHE68_17720).
7) Pyridoxine phosphate <=> Pyridoxal phosphate. Pyridoxine phosphate + Oxygen <=> Hydrogen peroxide + Pyridoxal phosphate (R00278, EC 1.4.3.5). Catalysed by pyridoxamine 5'-phosphate oxidase: pdxH (BTHE68_20380).

[Thiamine biosynthesis, prokaryotes, AIR (+ DXP/glycine) => TMP/TPP (module M00895, partly present)]
1) Sulfur-carrier protein <=> Adenylyl-[sulfur-carrier protein]. Reaction R07459.
2) Adenylyl-[sulfur-carrier protein] <=> Thiocarboxy-[sulfur-carrier protein]. Reaction R07461.
3) New starting compound: Glycine <=> Iminoglycine. Glycine + Oxygen <=> Iminoglycine + Hydrogen peroxide (R07463, EC 1.4.3.19). Catalysed by glycine oxidase: thiO (BTHE68_22770).
4) 1-Deoxy-D-xylulose 5-phosphate + Iminoglycine + Thiocarboxy-[sulfur-carrier protein] <=> 2-[(2R,5Z)-2-Carboxy-4-methylthiazol-5(2H)-ylidene]ethyl phosphate. 1-Deoxy-D-xylulose 5-phosphate + Iminoglycine + Thiocarboxy-[sulfur-carrier protein] <=> 2-[(2R,5Z)-2-Carboxy-4-methylthiazol-5(2H)-ylidene]ethyl phosphate + Sulfur-carrier protein + 2 H2O (R10247, EC 2.8.1.10). Catalysed by thiazole synthase: thiG (BTHE68_22750).
5) 2-[(2R,5Z)-2-Carboxy-4-methylthiazol-5(2H)-ylidene]ethyl phosphate <=> 2-(2-Carboxy-4-methylthiazol-5-yl)ethyl phosphate. Reaction R09977.
6) New starting compound: Aminoimidazole ribotide <=> 4-Amino-2-methyl-5-(phosphooxymethyl)pyrimidine. Aminoimidazole ribotide + S-Adenosyl-L-methionine <=> 4-Amino-2-methyl-5-(phosphooxymethyl)pyrimidine + 5'-Deoxyadenosine + L-Methionine + Formate + CO (R03472, EC 4.1.99.17). Catalysed by phosphomethylpyrimidine synthase: thiC (BTHE68_08680).
7) 4-Amino-2-methyl-5-(phosphooxymethyl)pyrimidine <=> 4-Amino-5-hydroxymethyl-2-methylpyrimidine diphosphate. Reaction R04509.
8) 4-Amino-5-hydroxymethyl-2-methylpyrimidine diphosphate + 2-(2-Carboxy-4-methylthiazol-5-yl)ethyl phosphate <=> Thiamin monophosphate. 4-Amino-5-hydroxymethyl-2-methylpyrimidine diphosphate + 2-(2-Carboxy-4-methylthiazol-5-yl)ethyl phosphate <=> Thiamin monophosphate + Diphosphate + CO2 (R10712, EC 2.5.1.3). Catalysed by thiamine-phosphate pyrophosphorylase: thiE_1, thiE_2.
9) Thiamin monophosphate <=> Thiamin diphosphate. ATP + Thiamin monophosphate <=> ADP + Thiamin diphosphate (R00617, EC 2.7.4.16). Catalysed by thiamine-monophosphate kinase: thiL (BTHE68_21110).

[Tyrosine degradation, tyrosine => homogentisate (module M00044, partly present)]
1) L-Tyrosine <=> 3-(4-Hydroxyphenyl)pyruvate. L-Tyrosine + 2-Oxoglutarate <=> 3-(4-Hydroxyphenyl)pyruvate + L-Glutamate (R00734, EC 2.6.1.57, 2.6.1.9). Catalysed by histidinol-phosphate aminotransferase: hisC2, hisC1; aromatic-amino-acid transaminase: tyrB-2, tyrB-1, tyrB1.
2) 3-(4-Hydroxyphenyl)pyruvate <=> Homogentisate. Reaction R02521.
3) Homogentisate <=> 4-Maleylacetoacetate. Homogentisate + Oxygen <=> 4-Maleylacetoacetate (R02519, EC 1.13.11.5). Catalysed by homogentisate 1,2-dioxygenase: hmgA_1 (BTHE68_05150), BTHE68_57970, hmgA_2 (BTHE68_62650).
4) 4-Maleylacetoacetate <=> 4-Fumarylacetoacetate (R03181, EC 5.2.1.2). Catalysed by maleylacetoacetate isomerase: BTHE68_02210.
5) 4-Fumarylacetoacetate <=> Acetoacetate + Fumarate. Acetoacetate + Fumarate <=> 4-Fumarylacetoacetate + H2O (R01364, EC 3.7.1.2). Catalysed by fumarylacetoacetase: fahA (BTHE68_05160); fumarylacetoacetate (FAA) hydrolase: BTHE68_01440.

[Fatty acid biosynthesis, initiation (module M00082, partly present)]
1) Acetyl-CoA <=> Malonyl-CoA. ATP + Acetyl-CoA + HCO3- <=> ADP + Orthophosphate + Malonyl-CoA (R00742, EC 6.4.1.2). Catalysed by acetyl-CoA carboxylase, biotin carboxylase subunit: accC_1 (BTHE68_21350), accC_2 (BTHE68_71580); acetyl-CoA carboxylase carboxyl transferase subunit alpha: accA (BTHE68_16060); acetyl-CoA carboxylase carboxyl transferase subunit beta: accD (BTHE68_27760).
2) Malonyl-CoA <=> Malonyl-[acyl-carrier protein]. Malonyl-CoA + Acyl-carrier protein <=> CoA + Malonyl-[acyl-carrier protein] (R01626, EC 2.3.1.39). Catalysed by [acyl-carrier-protein] S-malonyltransferase: fabD (BTHE68_17870).
3) From the substrate of step 1: Acetyl-CoA <=> Acetyl-[acyl-carrier protein]. Reaction R01624.
4) Acetyl-[acyl-carrier protein] + Malonyl-[acyl-carrier protein] <=> Acetoacetyl-[acp]. Reaction R04355 (fabF_2, fabF_1), as in step 1 of module M00083.
- Alternative to steps 3-4: Acetyl-CoA + Malonyl-[acyl-carrier protein] <=> Acetoacetyl-[acp]. Acetyl-CoA + Malonyl-[acyl-carrier protein] <=> Acetoacetyl-[acp] + CoA + CO2 (R10707, EC 2.3.1.180). Catalysed by 3-oxoacyl-[acyl-carrier-protein] synthase III: fabH (BTHE68_17880).

[Molybdenum cofactor biosynthesis, GTP => molybdenum cofactor (module M00880, partly present)]
1) GTP <=> (8S)-3',8-Cyclo-7,8-dihydroguanosine 5'-triphosphate. GTP + S-Adenosyl-L-methionine + Reduced acceptor <=> (8S)-3',8-Cyclo-7,8-dihydroguanosine 5'-triphosphate + 5'-Deoxyadenosine + L-Methionine + Acceptor (R09394, EC 4.1.99.22). Catalysed by GTP 3',8-cyclase: moaA_1 (BTHE68_17990), moaA_2 (BTHE68_59190).
2) (8S)-3',8-Cyclo-7,8-dihydroguanosine 5'-triphosphate <=> Precursor Z. (8S)-3',8-Cyclo-7,8-dihydroguanosine 5'-triphosphate + H2O <=> Precursor Z + Diphosphate (R11372, EC 4.6.1.17). Catalysed by cyclic pyranopterin monophosphate synthase: moaC (BTHE68_04460).
3) Precursor Z <=> Molybdopterin. Precursor Z + 2 Thiocarboxy-[sulfur-carrier protein] <=> Molybdopterin + 2 Sulfur-carrier protein (R09395, EC 2.8.1.12). Catalysed by molybdopterin synthase catalytic subunit: moaE (BTHE68_14620).
4) Molybdopterin <=> Adenylated molybdopterin. ATP + Molybdopterin <=> Diphosphate + Adenylated molybdopterin (R09726, EC 2.7.7.75). Catalysed by molybdopterin adenylyltransferase: mogA (BTHE68_18370).
5) Adenylated molybdopterin <=> Molybdoenzyme molybdenum cofactor. Reaction R09735.

[C1-unit interconversion, prokaryotes (module M00140, partly present)]
1) Tetrahydrofolate <=> 5,10-Methylenetetrahydrofolate. Reaction R00945 (glyA1_1, glyA1_2, glyA2), as in step 4 of module M00975.
2) 5,10-Methylenetetrahydrofolate <=> 5,10-Methenyltetrahydrofolate. 5,10-Methylenetetrahydrofolate + NADP+ <=> 5,10-Methenyltetrahydrofolate + NADPH (R01220, EC 1.5.1.5). Catalysed by methylenetetrahydrofolate dehydrogenase (NADP+) / methenyltetrahydrofolate cyclohydrolase: folD (BTHE68_09050).
3) 5,10-Methenyltetrahydrofolate <=> 10-Formyltetrahydrofolate. 5,10-Methenyltetrahydrofolate + H2O <=> 10-Formyltetrahydrofolate + H+ (R01655, EC 3.5.4.9). Catalysed by methylenetetrahydrofolate dehydrogenase (NADP+) / methenyltetrahydrofolate cyclohydrolase: folD.
4) 10-Formyltetrahydrofolate <=> Tetrahydrofolate. Reaction R00943.

[Isoleucine biosynthesis, pyruvate => 2-oxobutanoate (module M00535, partly present)]
1) Pyruvate <=> (R)-2-Methylmalate. Reaction R07399.
2) (R)-2-Methylmalate <=> 2-Methylmaleate. (R)-2-Methylmalate <=> 2-Methylmaleate + H2O (R03896, EC 4.2.1.35). Catalysed by 3-isopropylmalate/(R)-2-methylmalate dehydratase large subunit: leuC_1, leuC_2, leuC_3, leuC1, BTHE68_58970; 3-isopropylmalate/(R)-2-methylmalate dehydratase small subunit: leuD_1, leuD_2, leuD_3, leuD_4.
3) 2-Methylmaleate <=> D-erythro-3-Methylmalate. 2-Methylmaleate + H2O <=> D-erythro-3-Methylmalate (R03898, EC 4.2.1.35). Catalysed by 3-isopropylmalate/(R)-2-methylmalate dehydratase large subunit: leuC_1, leuC_2, leuC_3, leuC1, BTHE68_58970; 3-isopropylmalate/(R)-2-methylmalate dehydratase small subunit: leuD_1, leuD_2, leuD_3, leuD_4.
4) D-erythro-3-Methylmalate <=> 2-Oxobutanoate. 2-Oxobutanoate + CO2 + NADH + H+ <=> D-erythro-3-Methylmalate + NAD+ (R00994, EC 1.1.1.85). Catalysed by 3-isopropylmalate dehydrogenase: leuB_1, leuB_2, BTHE68_62930.

[Ketone body biosynthesis, acetyl-CoA => acetoacetate/3-hydroxybutyrate/acetone (module M00088, partly present)]
1) Acetyl-CoA <=> Acetoacetyl-CoA. Reaction R00238 (phbA_1), as in step 28 of module M00087.
2) Acetoacetyl-CoA + Acetyl-CoA <=> (S)-3-Hydroxy-3-methylglutaryl-CoA. Reaction R01978.
3) (S)-3-Hydroxy-3-methylglutaryl-CoA <=> Acetoacetate + Acetyl-CoA. Reaction R01360.
4) Acetoacetate <=> (R)-3-Hydroxybutanoate. (R)-3-Hydroxybutanoate + NAD+ <=> Acetoacetate + NADH + H+ (R01361, EC 1.1.1.30). Catalysed by 3-hydroxybutyrate dehydrogenase: bdhA-1 (BTHE68_15330), bdhA (BTHE68_41280), BTHE68_57180, bdhA-2 (BTHE68_59510).
5) From the product of step 3: Acetoacetate <=> Acetone. Acetoacetate <=> Acetone + CO2 (R01366, EC 4.1.1.4). Catalysed by acetoacetate decarboxylase: adc_1 (BTHE68_57170), adc_2 (BTHE68_59520).

[Guanine ribonucleotide degradation, GMP => Urate (module M00959, partly present)]
1) GMP <=> Guanosine. GMP + H2O <=> Guanosine + Orthophosphate (R01227, EC 3.1.3.5). Catalysed by 5'/3'-nucleotidase: surE_1 (BTHE68_14370), surE_2 (BTHE68_14920).
2) Guanosine <=> Guanine. Reaction R02147.
3) Guanine <=> Xanthine. Guanine + H2O <=> Xanthine + Ammonia (R01676, EC 3.5.4.3). Catalysed by guanine deaminase: guaD (BTHE68_06860).
4) Xanthine <=> Urate. Xanthine + NAD+ + H2O <=> Urate + NADH + H+ (R02103, EC 1.17.1.4). Catalysed by xanthine dehydrogenase YagR molybdenum-binding subunit: BTHE68_67100; xanthine dehydrogenase YagS FAD-binding subunit: BTHE68_67110; xanthine dehydrogenase large subunit: xdhB_2 (BTHE68_20030).

[C10-C20 isoprenoid biosynthesis, bacteria (module M00364, partly present)]
1) Dimethylallyl diphosphate + Isopentenyl diphosphate <=> Geranyl diphosphate. Dimethylallyl diphosphate + Isopentenyl diphosphate <=> Diphosphate + Geranyl diphosphate (R01658, EC 2.5.1.1). Catalysed by farnesyl diphosphate synthase: ispA (BTHE68_28330).
2) Geranyl diphosphate + Isopentenyl diphosphate <=> trans,trans-Farnesyl diphosphate. Geranyl diphosphate + Isopentenyl diphosphate <=> Diphosphate + trans,trans-Farnesyl diphosphate (R02003, EC 2.5.1.10). Catalysed by farnesyl diphosphate synthase: ispA.
3) trans,trans-Farnesyl diphosphate + Isopentenyl diphosphate <=> Geranylgeranyl diphosphate. Reaction R02061.

[Methionine degradation (module M00035, partly present)]
1) L-Methionine <=> S-Adenosyl-L-methionine. Orthophosphate + Diphosphate + S-Adenosyl-L-methionine <=> ATP + L-Methionine + H2O (R00177, EC 2.5.1.6). Catalysed by S-adenosylmethionine synthetase: metK (BTHE68_25870).
2) S-Adenosyl-L-methionine <=> S-Adenosyl-L-homocysteine. Reaction R04858.
3) S-Adenosyl-L-homocysteine <=> L-Homocysteine. S-Adenosyl-L-homocysteine + H2O <=> Adenosine + L-Homocysteine (R00192, EC 3.13.2.1). Catalysed by adenosylhomocysteinase: ahcY (BTHE68_24470).
4) L-Serine + L-Homocysteine <=> L-Cystathionine. Reaction R01290.

[Glycogen degradation, glycogen => glucose-6P (module M00855, partly present)]
1) Starch <=> D-Glucose 1-phosphate. Starch + Orthophosphate <=> Amylose + D-Glucose 1-phosphate (R02111, EC 2.4.1.1). Catalysed by glycogen phosphorylase: glgP (BTHE68_29390); 4-alpha-glucanotransferase: BTHE68_27970.
2) D-Glucose 1-phosphate <=> D-Glucose 6-phosphate (R08639, EC 5.4.2.2). Catalysed by phosphomannomutase / phosphoglucomutase: BTHE68_19230.

[D-Arginine racemization, D-arginine => L-arginine (module M00947, partly present)]
1) D-Arginine <=> 5-Guanidino-2-oxopentanoate. Reaction R11018.
2) 5-Guanidino-2-oxopentanoate <=> L-Arginine. 5-Guanidino-2-oxopentanoate + NADH + H+ + Ammonia <=> L-Arginine + NAD+ + H2O (R11031, EC 1.4.1.25). Catalysed by L-arginine dehydrogenase: dauB (BTHE68_44210). Alternatively: 5-Guanidino-2-oxopentanoate + NADPH + H+ + Ammonia <=> L-Arginine + NADP+ + H2O (R11032, EC 1.4.1.25). Catalysed by L-arginine dehydrogenase: dauB.

[UDP-GalNAcA biosynthesis, UDP-GlcNAc => UDP-GalNAcA (module M01036, partly present)]
1) UDP-N-acetyl-alpha-D-glucosamine <=> UDP-N-acetyl-2-amino-2-deoxy-D-glucuronate. UDP-N-acetyl-alpha-D-glucosamine + 2 NAD+ + H2O <=> UDP-N-acetyl-2-amino-2-deoxy-D-glucuronate + 2 NADH + 2 H+ (R00421, EC 1.1.1.136). Catalysed by UDP-N-acetyl-D-glucosamine/UDP-N-acetyl-D-galactosamine dehydrogenase: wbpO (BTHE68_53450).
2) UDP-N-acetyl-2-amino-2-deoxy-D-glucuronate <=> UDP-N-acetyl-D-galactosaminuronic acid. Reaction R08706.
3) From the substrate of step 1: UDP-N-acetyl-alpha-D-glucosamine <=> UDP-N-acetyl-D-galactosamine. Reaction R00418.
4) UDP-N-acetyl-D-galactosamine <=> UDP-N-acetyl-D-galactosaminuronic acid. UDP-N-acetyl-D-galactosamine + 2 NAD+ + H2O <=> UDP-N-acetyl-D-galactosaminuronic acid + 2 NADH + 2 H+ (R06894, EC 1.1.1.-). Catalysed by UDP-N-acetyl-D-glucosamine/UDP-N-acetyl-D-galactosamine dehydrogenase: wbpO.

[Further reactions]
- 4-Hydroxy-2-oxopentanoate <=> Pyruvate + Acetaldehyde. Acetaldehyde + Pyruvate <=> 4-Hydroxy-2-oxopentanoate (R00750, EC 4.1.3.39). Catalysed by 4-hydroxy 2-oxovalerate aldolase: mhpE (BTHE68_57050).
- Acetaldehyde <=> Acetyl-CoA. Acetaldehyde + CoA + NAD+ <=> Acetyl-CoA + NADH + H+ (R00228, EC 1.2.1.10). Catalysed by acetaldehyde dehydrogenase: mhpF (BTHE68_57040).
- 2-Oxoglutarate <=> L-Glutamate. L-Glutamate + NADP+ + H2O <=> 2-Oxoglutarate + Ammonia + NADPH + H+ (R00248, EC 1.4.1.13, 1.4.1.3). Catalysed by glutamate dehydrogenase (NAD(P)+): gdhA (BTHE68_03030); glutamate synthase (NADPH) large chain: glt1 (BTHE68_22800); glutamate synthase (NADPH) small chain: gltD (BTHE68_22790).
- 5-Methylthio-D-ribose <=> S-Methyl-5-thio-D-ribose 1-phosphate. ATP + 5-Methylthio-D-ribose <=> ADP + S-Methyl-5-thio-D-ribose 1-phosphate (R04143, EC 2.7.1.100). Catalysed by 5-methylthioribose kinase: mtnK (BTHE68_61580).
- S-Methyl-5-thio-D-ribose 1-phosphate <=> S-Methyl-5-thio-D-ribulose 1-phosphate (R04420, EC 5.3.1.23). Catalysed by methylthioribose-1-phosphate isomerase: mtnA1 (BTHE68_61570).
- 4-Methylthio-2-oxobutanoic acid <=> L-Methionine. 4-Methylthio-2-oxobutanoic acid + L-Glutamate <=> L-Methionine + 2-Oxoglutarate (R07396, EC 2.6.1.57). Catalysed by aromatic-amino-acid transaminase: tyrB-2, tyrB-1, tyrB1.
- trans-Anhydromevalonate 5-phosphate <=> Isopentenyl phosphate. trans-Anhydromevalonate 5-phosphate <=> Isopentenyl phosphate + CO2 (R12895, EC 4.1.1.126). Catalysed by flavin prenyltransferase: ubiX_1, ubiX_2, ubiX_3.
